Path2Models BMID000000141073: Reactions with no subsystem (part 2 of 8)
Organism: Mycobacterium gilvum (strain PYR-GCK)
1015 reactions and 840 genes.

reaction | equation | compartment | EC | gene rule | PMID
MNXR59606_i: alkane,reduced-flavoprotein:oxygen oxidoreductase (RH-hydroxylating) | H2O + an oxidized flavoprotein + a primary alcohol <=> a reduced flavoprotein + A + dioxygen | intracellular | 1.14.14.1 | MetaCyc_GHK8_56_MONOMER or MetaCyc_GHK8_225_MONOMER or MetaCyc_GHK8_288_MONOMER or MetaCyc_GHK8_364_MONOMER or MetaCyc_GHK8_426_MONOMER or MetaCyc_GHK8_1108_MONOMER or MetaCyc_GHK8_1237_MONOMER or MetaCyc_GHK8_1265_MONOMER or MetaCyc_GHK8_1267_MONOMER or MetaCyc_GHK8_1274_MONOMER or MetaCyc_GHK8_1331_MONOMER or MetaCyc_GHK8_1520_MONOMER or MetaCyc_GHK8_1539_MONOMER or MetaCyc_GHK8_1553_MONOMER or MetaCyc_GHK8_1600_MONOMER or MetaCyc_GHK8_1609_MONOMER or MetaCyc_GHK8_1611_MONOMER or MetaCyc_GHK8_1620_MONOMER or MetaCyc_GHK8_1780_MONOMER or MetaCyc_GHK8_1781_MONOMER or MetaCyc_GHK8_1785_MONOMER or MetaCyc_GHK8_1872_MONOMER or MetaCyc_GHK8_1927_MONOMER or MetaCyc_GHK8_2250_MONOMER or MetaCyc_GHK8_2444_MONOMER or MetaCyc_GHK8_2457_MONOMER or MetaCyc_GHK8_2500_MONOMER or MetaCyc_GHK8_2503_MONOMER or MetaCyc_GHK8_2505_MONOMER or MetaCyc_GHK8_2524_MONOMER or MetaCyc_GHK8_2543_MONOMER or MetaCyc_GHK8_2671_MONOMER or MetaCyc_GHK8_3326_MONOMER or MetaCyc_GHK8_3343_MONOMER or MetaCyc_GHK8_3412_MONOMER or MetaCyc_GHK8_3511_MONOMER or MetaCyc_GHK8_4153_MONOMER or MetaCyc_GHK8_4191_MONOMER or MetaCyc_GHK8_4195_MONOMER or MetaCyc_GHK8_4196_MONOMER or MetaCyc_GHK8_4330_MONOMER or MetaCyc_GHK8_4363_MONOMER or MetaCyc_GHK8_4373_MONOMER or MetaCyc_GHK8_4387_MONOMER or MetaCyc_GHK8_4391_MONOMER or MetaCyc_GHK8_4642_MONOMER or MetaCyc_GHK8_4852_MONOMER or MetaCyc_GHK8_5066_MONOMER or MetaCyc_GHK8_5102_MONOMER or MetaCyc_GHK8_5103_MONOMER | -
MNXR56648_i: alkylmercury mercuric-lyase (alkane-forming) | H(+) + alkylmercury <=> Hg(2+) + A | intracellular | 4.99.1.2 | MetaCyc_GHK8_2869_MONOMER or MetaCyc_GHK8_3250_MONOMER | -
MNXR61712_i | an N-acetyl-β-D-hexosaminide + H2O <=> an N-acetyl-β-D-hexosamine + A | intracellular | 3.2.1.52 | MetaCyc_GHK8_416_MONOMER | -
MNXR20754_i | H(+) + phenylmercury acetate <=> Hg(2+) + benzene + acetate | intracellular | 4.99.1.2 | MetaCyc_GHK8_2869_MONOMER or MetaCyc_GHK8_3250_MONOMER | -
MNXR62394_i | H2O + pyruvate + L-glutamine residue <=> CO(2) + an ubiquinol + acetate | intracellular | 1.2.5.1 | MetaCyc_GHK8_2814_MONOMER | -
MNXR64189_i | succinate(2-) + L-glutamine residue <=> an ubiquinol + fumarate(2-) | intracellular | 1.3.5.1 | MetaCyc_GHK8_394_MONOMER or MetaCyc_GHK8_4895_MONOMER or MetaCyc_GHK8_4896_MONOMER or MetaCyc_GHK8_395_MONOMER or MetaCyc_GHK8_4897_MONOMER | -
MNXR62045_i | 5 H(+) + NADH(2-) + L-glutamine residue <=> 4 H(+) + an ubiquinol + NAD(+) | intracellular | 1.6.5.3 | MetaCyc_GHK8_4532_MONOMER or MetaCyc_GHK8_4533_MONOMER or MetaCyc_GHK8_4534_MONOMER or MetaCyc_GHK8_4535_MONOMER or MetaCyc_GHK8_4537_MONOMER or MetaCyc_GHK8_4538_MONOMER or MetaCyc_GHK8_4539_MONOMER or MetaCyc_GHK8_4540_MONOMER or MetaCyc_GHK8_4541_MONOMER or MetaCyc_GHK8_4543_MONOMER or MetaCyc_GHK8_4544_MONOMER | -
MNXR63948_i | (S)-dihydroorotate + L-glutamine residue <=> an ubiquinol + orotate | intracellular | 1.3.5.2, 1.3.99.11 | MetaCyc_GHK8_3075_MONOMER | -
MNXR62271_i | ethanol + L-glutamine residue <=> an ubiquinol + acetaldehyde | intracellular | 1.1.5.5 | MetaCyc_GHK8_125_MONOMER or MetaCyc_GHK8_236_MONOMER or MetaCyc_GHK8_557_MONOMER or MetaCyc_GHK8_566_MONOMER or MetaCyc_GHK8_639_MONOMER or MetaCyc_GHK8_661_MONOMER or MetaCyc_GHK8_726_MONOMER or MetaCyc_GHK8_741_MONOMER or MetaCyc_GHK8_1193_MONOMER or MetaCyc_GHK8_1226_MONOMER or MetaCyc_GHK8_1498_MONOMER or MetaCyc_GHK8_1606_MONOMER or MetaCyc_GHK8_1986_MONOMER or MetaCyc_GHK8_2145_MONOMER or MetaCyc_GHK8_2351_MONOMER or MetaCyc_GHK8_2475_MONOMER or MetaCyc_GHK8_2799_MONOMER or MetaCyc_GHK8_3184_MONOMER or MetaCyc_GHK8_3379_MONOMER or MetaCyc_GHK8_3515_MONOMER or MetaCyc_GHK8_3728_MONOMER or MetaCyc_GHK8_4140_MONOMER or MetaCyc_GHK8_4152_MONOMER or MetaCyc_GHK8_4327_MONOMER or MetaCyc_GHK8_4508_MONOMER or MetaCyc_GHK8_4553_MONOMER or MetaCyc_GHK8_4567_MONOMER or MetaCyc_GHK8_4638_MONOMER or MetaCyc_GHK8_4676_MONOMER or MetaCyc_GHK8_5001_MONOMER or MetaCyc_GHK8_5047_MONOMER or MetaCyc_GHK8_5207_MONOMER | -
MNXR63940_i | nitrite + H2O + L-glutamine residue <=> an ubiquinol + nitrate | intracellular | 1.7.99.4 | MetaCyc_GHK8_2177_MONOMER or MetaCyc_GHK8_2178_MONOMER or MetaCyc_GHK8_2180_MONOMER | -
MNXR63900_i | L-glutamine residue + sn-glycerol 3-phosphate(2-) <=> an ubiquinol + glycerone phosphate | intracellular | 1.1.5.3 | - | -
MNXR61449_i | 2 a reduced c-type cytochrome + L-glutamine residue <=> an ubiquinol + 2 ferricytochrome c | intracellular | 1.10.2.2 | - | -
MNXR63906_i | 4 H(+) + 2 H2O + 2 L-glutamine residue <=> 4 H(+) + 2 an ubiquinol + dioxygen | intracellular | 1.10.3.- | MetaCyc_GHK8_3627_MONOMER or MetaCyc_GHK8_3628_MONOMER | -
MNXR62587_i | 5 H(+) + 2 H2O + 2 L-glutamine residue <=> 5 H(+) + 2 an ubiquinol + dioxygen | intracellular | 1.10.3.10, 1.10.3.11 | MetaCyc_GHK8_3627_MONOMER or MetaCyc_GHK8_3628_MONOMER | -
MNXR20110_i: Octane,reduced-rubredoxin:oxygen 1-oxidoreductase | H2O + octan-1-ol + an oxidized rubredoxin <=> dioxygen + octane + a reduced rubredoxin | intracellular | 1.14.15.3 | MetaCyc_GHK8_3405_MONOMER or MetaCyc_GHK8_4772_MONOMER | -
MNXR22215_i | 2 Fe(2+) + 2 dioxygen <=> 2 Fe(3+) + 2 superoxide | intracellular | - | - | -
MNXR62621_i | H(+) + Fe(2+) + hydrogen peroxide <=> Fe(3+) + H2O + hydroxyl | intracellular | - | - | -
MNXR62372_i | H(+) + 8-oxo-dGTP <=> dGTP(3-) + hydroxyl | intracellular | - | - | -
MNXR62371_i | H(+) + 8-oxo-GTP <=> GTP + hydroxyl | intracellular | - | - | -
MNXR24366_i | H2O + dGTP(3-) + an oxidized flavodoxin <=> a reduced flavodoxin + GTP | intracellular | - | - | -
RXN-13837 | 7-oxoheptanoyl-[acyl-carrier-protein]: + an oxidized flavodoxin + H2O <=> a pimelyl-[acp] + a reduced flavodoxin + H(+) | intracellular | - | - | -
MNXR21513_i | H(+) + a pimelyl-[acp] + methanol <=> a pimelyl-[acp] methyl ester + H2O | intracellular | 3.1.1.85 | - | -
MNXR21512_i | H(+) + an enoylpimelyl-[acp] methyl ester + NADPH <=> a pimelyl-[acp] methyl ester + NADP(+) | intracellular | 1.3.1.10 | MetaCyc_GHK8_3699_MONOMER | -
MNXR24501_i | a 3-oxo-arachidoyl-[acp] + NADPH <=> a (R)-3-hydroxyarachidoyl-[acp] + NADP(+) | intracellular | 2.3.1.- | - | -
MNXR24494_i | a (R)-3-hydroxyarachidoyl-[acp] <=> a trans-eicos-2-enoyl-[acp] + H2O | intracellular | 2.3.1.- | - | -
MNXR24515_i | NAD(+) + an arachidoyl-[acp] <=> NADH(2-) + a trans-eicos-2-enoyl-[acp] | intracellular | 2.3.1.- | - | -
MNXR2968_i: L-Histidinol:NAD+ oxidoreductase | 3 H(+) + 2 NADH(2-) + L-histidine zwitterion <=> L-histidinol(1+) + H2O + 2 NAD(+) | intracellular | 1.1.1.23 | MetaCyc_GHK8_3655_MONOMER | -
MNXR64077_i | H(+) + NADH(2-) + a trans-delta2-cis,cis-delta21,39-C58:3-[acp] <=> a cis,cis-delta21,39-C58:2-[acp] + NAD(+) | intracellular | 1.3.1.- | - | -
MNXR24504_i | a cis-delta21-39-hydroxy-40-methyl-C59:1-[acp] <=> a cis,cis-delta21,39-C58:2-[acp] | intracellular | 2.1.1.- | - | -
MNXR64064_i | H(+) + NADH(2-) + a trans-delta2-cis,cis-delta19,37-C56:3-[acp] <=> NAD(+) + a cis,cis-delta19-37-C56:2-[acp] | intracellular | 1.3.1.- | - | -
MNXR24468_i | a cis-delta19-37-hydroxy-38-methyl-C57:1-[acp] <=> a cis,cis-delta19-37-C56:2-[acp] | intracellular | 2.1.1.- | - | -
MNXR64071_i | a malonyl-[acp] + a cis,cis-delta19-37-C56:2-[acp] <=> a cis,cis-delta21,39-3-oxo-C58:2-[acp] + CO(2) + holo-[acyl-carrier protein] | intracellular | 2.3.1.179 | MetaCyc_GHK8_1816_MONOMER or MetaCyc_GHK8_2809_MONOMER | -
MNXR64074_i | H(+) + a cis,cis-delta21,39-3-oxo-C58:2-[acp] + NADPH <=> a cis,cis-delta21,39-3-hydroxyC58:2-[acp] + NADP(+) | intracellular | 1.1.1.100 | MetaCyc_GHK8_3700_MONOMER or MetaCyc_GHK8_413_MONOMER or MetaCyc_GHK8_1565_MONOMER or MetaCyc_GHK8_4417_MONOMER | -
MNXR24560_i | a cis,cis-delta21,39-3-hydroxyC58:2-[acp] <=> a trans-delta2-cis,cis-delta21,39-C58:3-[acp] + H2O | intracellular | - | - | -
RXN-14014 | (S)-2,3,4,5-tetrahydrodipicolinate(2-) + NADP(+) + H2O <=> (4S)-4-hydroxy-2,3,4,5-tetrahydro-(2S)-dipicolinate + NADPH + H(+) | intracellular | - | MetaCyc_GHK8_409_MONOMER or MetaCyc_GHK8_1231_MONOMER or MetaCyc_GHK8_1285_MONOMER or MetaCyc_GHK8_1783_MONOMER or MetaCyc_GHK8_1784_MONOMER or MetaCyc_GHK8_1794_MONOMER or MetaCyc_GHK8_1842_MONOMER or MetaCyc_GHK8_2048_MONOMER or MetaCyc_GHK8_2689_MONOMER or MetaCyc_GHK8_2787_MONOMER or MetaCyc_GHK8_2796_MONOMER or MetaCyc_GHK8_3318_MONOMER or MetaCyc_GHK8_4059_MONOMER or MetaCyc_GHK8_4205_MONOMER | -
MNXR5632_i | H(+) + oxalatosuccinate(3-) + NADPH <=> D-threo-isocitrate(3-) + NADP(+) | intracellular | 1.1.1.-, 1.1.1.42 | MetaCyc_GHK8_3491_MONOMER | -
MNXR3074_i | D-threo-isocitrate(3-) <=> succinate(2-) + glyoxylate | intracellular | 4.1.3.1 | MetaCyc_GHK8_107_MONOMER or MetaCyc_GHK8_3296_MONOMER | -
MNXR62931_i | H(+) + 2-iminoacetate + H2O <=> NH4(+) + glyoxylate | intracellular | 1.4.3.19 | - | -
MNXR8029_i: sarcosine:oxygen oxidoreductase (deaminating) | H2O + sarcosine + dioxygen <=> hydrogen peroxide + methylammonium + glyoxylate | intracellular | 1.4.3.19 | MetaCyc_GHK8_197_MONOMER | -
MNXR8030_i: N-ethylglycine:oxygen oxidoreductase (deaminating) | H2O + N-ethylglycine zwitterion + dioxygen <=> hydrogen peroxide + glyoxylate + ethylamine | intracellular | 1.4.3.19 | MetaCyc_GHK8_197_MONOMER | -
MNXR61343_i: L-glutamate:ferredoxin oxidoreductase (deaminating) | 3 H(+) + NH4(+) + 2 reduced ferredoxin + 2-oxoglutarate <=> 2 oxidized ferredoxin + H2O + L-glutamate | intracellular | 1.4.7.1 | MetaCyc_GHK8_1307_MONOMER or MetaCyc_GHK8_1308_MONOMER or MetaCyc_GHK8_3634_MONOMER or MetaCyc_GHK8_1118_MONOMER or MetaCyc_GHK8_3635_MONOMER | -
MNXR62453_i | CoA + oxidized ferredoxin + 5-chloro-4-hydroxy-2-oxopentanoate <=> 4-chloro-3-hydroxybutyryl-CoA + CO(2) + reduced ferredoxin | intracellular | 4.1.1.- | - | -
MNXR21671_i | 4-chloro-3-hydroxybutyryl-CoA <=> 4-chloro-crotonyl-CoA + H2O | intracellular | 4.2.1.- | - | -
MNXR21672_i | NADH(2-) + 4-chloro-crotonyl-CoA + CO(2) <=> chloroethylmalonyl-CoA + NAD(+) | intracellular | 1.1.1.- | - | -
MNXR62457_i | H(+) + 2 CoA + CO(2) + salinosporamide A <=> chloroethylmalonyl-CoA + L-3-cyclohex-2'-enylalanine + acetyl-CoA(4-) | intracellular | - | - | -
MNXR62456_i | H(+) + an aminated amine donor + 3-[(1S)-cyclohex-3-en-1-yl)]-2-oxopropanoate <=> L-3-cyclohex-2'-enylalanine + a deaminated amine donor | intracellular | 2.6.1.- | - | -
MNXR63637_i | H(+) + an aminated amine donor + vanillin <=> vanillylamine + a deaminated amine donor | intracellular | 2.6.1.- | MetaCyc_GHK8_1200_MONOMER | -
MNXR62712_i | H(+) + 2-oxoglutarate + an aminated amine donor <=> L-glutamate + a deaminated amine donor | intracellular | 2.6.1.- | - | -
MNXR33709_i: L-Lysine:2-oxoglutarate 6-aminotransferase | 2-oxoglutarate + L-lysinium(1+) <=> allysine zwitterion + L-glutamate | intracellular | 2.6.1.36 | Mflv_4796 or MetaCyc_GHK8_4847_MONOMER | -
MNXR37110_i | ATP + an N10-formyl-tetrahydrofolate + L-glutamate <=> ADP + an N10-formyl-tetrahydrofolate + phosphate | intracellular | 6.3.2.17 | MetaCyc_GHK8_2662_MONOMER | -
MNXR37935_i | a 5,10-methylene-tetrahydrofolate + ATP + L-glutamate <=> a 5,10-methylene-tetrahydrofolate + ADP + phosphate | intracellular | 6.3.2.17 | MetaCyc_GHK8_2662_MONOMER | -
MNXR37108_i | a tetrahydrofolate-glutamate + ATP + L-glutamate <=> a tetrahydrofolate-glutamate + ADP + phosphate | intracellular | 6.3.2.17 | MetaCyc_GHK8_2662_MONOMER | -
MNXR59040_i: pyridoxal 5'-phosphate synthase (glutamine hydrolyzing) | H(+) + pyridoxal 5'-phosphate + 3 H2O + L-glutamate + phosphate <=> L-glutamine zwitterion + D-glyceraldehyde 3-phosphate + D-ribose 5-phosphate | intracellular | 4.3.3.6 | MetaCyc_GHK8_3874_MONOMER | -
MNXR57584_i: pyridoxal 5'-phosphate synthase (glutamine hydrolyzing) | H(+) + pyridoxal 5'-phosphate + 4 H2O + phosphate <=> NH4(+) + D-glyceraldehyde 3-phosphate + D-ribose 5-phosphate | intracellular | 4.3.3.6 | MetaCyc_GHK8_3874_MONOMER | -
MNXR22555_i | H2O + D-glyceraldehyde 3-phosphate + NAD(+) <=> 2 H(+) + NADH(2-) + 3-phospho-D-glycerate | intracellular | 1.2.1.3 | MetaCyc_GHK8_570_MONOMER or MetaCyc_GHK8_668_MONOMER or MetaCyc_GHK8_5002_MONOMER | -
MNXR58968_i | H(+) + 2-O-(alpha-D-glucopyranosyl)-3-O-phospho-D-glycerate + UDP <=> 3-phospho-D-glycerate + UDP-D-glucose(2-) | intracellular | 2.4.1.-, 2.4.1.266 | MetaCyc_GHK8_2208_MONOMER | -
MNXR36657_i | H(+) + 2-O-(alpha-D-glucopyranosyl)-3-O-phospho-D-glycerate + ribonucleoside diphosphate <=> 3-phospho-D-glycerate + an NDP-α-D-glucose | intracellular | 2.4.1.266 | MetaCyc_GHK8_2208_MONOMER | -
MNXR63785_i | H(+) + UDP + alpha,alpha-trehalose <=> D-glucopyranose + UDP-D-glucose(2-) | intracellular | - | MetaCyc_GHK8_1589_MONOMER | -
MNXR62592_i | alpha-maltotriose + glucan <=> D-glucopyranose + glucan | intracellular | 2.4.1.25 | MetaCyc_GHK8_1000_MONOMER or MetaCyc_GHK8_3457_MONOMER | -
MNXR62565_i | starch + H2O <=> D-glucopyranose + linear maltodextrin + beta-maltose | intracellular | 3.2.1.- | MetaCyc_GHK8_2369_MONOMER or MetaCyc_GHK8_3369_MONOMER or MetaCyc_GHK8_3765_MONOMER or MetaCyc_GHK8_3891_MONOMER | -
MNXR62566_i | linear maltodextrin + alpha-D-glucose <=> linear maltodextrin + beta-maltose | intracellular | 2.4.1.25 | MetaCyc_GHK8_1000_MONOMER or MetaCyc_GHK8_3457_MONOMER | -
MNXR61690_i | alpha,alpha-trehalose + linear maltodextrin <=> a maltooligosyl-trehalose | intracellular | 3.2.1.141 | MetaCyc_GHK8_2369_MONOMER or MetaCyc_GHK8_3369_MONOMER or MetaCyc_GHK8_3675_MONOMER or MetaCyc_GHK8_3765_MONOMER or MetaCyc_GHK8_3891_MONOMER | -
MNXR61837_i | linear maltodextrin <=> a maltooligosyl-trehalose | intracellular | 5.4.99.15 | MetaCyc_GHK8_3674_MONOMER | -
MNXR59286_i: 1,4-alpha-D-Glucan:orthophosphate alpha-D-glucosyltransferase | linear maltodextrin + phosphate <=> linear maltodextrin + alpha-D-glucose 1-phosphate(2-) | intracellular | 2.4.1.1 | MetaCyc_GHK8_2370_MONOMER or MetaCyc_GHK8_5197_MONOMER | -
MNXR63227_i | H2O + glycogen <=> linear maltodextrin | intracellular | 3.2.1.68 | MetaCyc_GHK8_3673_MONOMER | -
MNXR33869_i: alpha,alpha-trehalose:phosphate alpha-D-glucosyltransferase | alpha,alpha-trehalose + phosphate <=> alpha-D-glucose 1-phosphate(2-) + alpha-D-glucose | intracellular | 2.4.1.231 | MetaCyc_GHK8_1589_MONOMER | -
MNXR36795_i | phosphate + α-kojibiose <=> beta-D-glucose 1-phosphate(2-) + alpha-D-glucose | intracellular | 2.4.1.230 | MetaCyc_GHK8_1077_MONOMER | -
MNXR37313_i | beta-D-glucose 1-phosphate(2-) <=> alpha-D-glucose 1-phosphate(2-) | intracellular | - | - | -
MNXR61973_i | limit dextrin + alpha-D-glucose 1-phosphate(2-) <=> glycogen + phosphate | intracellular | 2.4.1.1 | MetaCyc_GHK8_2370_MONOMER or MetaCyc_GHK8_5197_MONOMER | -
MNXR61970_i | alpha-D-glucose <=> glycogen | intracellular | 2.4.1.18 | MetaCyc_GHK8_2368_MONOMER | -
MNXR22897_i | glycogen <=> a glucosylated glycogenin | intracellular | 2.4.1.18 | - | -
MNXR63367_i | a glucosylated glycogenin + UDP <=> a glucosylated glycogenin + UDP-D-glucose(2-) | intracellular | 2.4.1.11 | MetaCyc_GHK8_2212_MONOMER | -
MNXR37145_i | alpha-maltotetraose + alpha-D-glucose 1-phosphate(2-) <=> glycogen + phosphate | intracellular | 2.4.1.1 | MetaCyc_GHK8_2370_MONOMER or MetaCyc_GHK8_5197_MONOMER | -
MNXR37629_i | a long-linear glucan + phosphate <=> a long-linear glucan + alpha-D-glucose 1-phosphate(2-) | intracellular | 2.4.1.1 | MetaCyc_GHK8_2370_MONOMER or MetaCyc_GHK8_5197_MONOMER | -
MNXR22483_i | a long-linear glucan + alpha-D-glucose <=> a short glucan | intracellular | 2.4.1.25 | MetaCyc_GHK8_1000_MONOMER or MetaCyc_GHK8_3457_MONOMER | -
MNXR22480_i | H2O + a long-linear glucan <=> a short glucan | intracellular | 3.2.1.1 | MetaCyc_GHK8_2369_MONOMER or MetaCyc_GHK8_3369_MONOMER or MetaCyc_GHK8_3765_MONOMER or MetaCyc_GHK8_3891_MONOMER | -
MNXR37560_i | a linear malto-oligosaccharide + phosphate <=> a linear malto-oligosaccharide + alpha-D-glucose 1-phosphate(2-) | intracellular | 2.4.1.1 | MetaCyc_GHK8_2370_MONOMER or MetaCyc_GHK8_5197_MONOMER | -
MNXR37839_i | alpha-D-glucose 1-phosphate(2-) <=> a debranched limit dextrin + phosphate | intracellular | 2.4.1.1 | MetaCyc_GHK8_2370_MONOMER or MetaCyc_GHK8_5197_MONOMER | -
MNXR19762_i | beta-D-glucose + a debranched limit dextrin <=> a limit dextrin with short branches + H2O | intracellular | 3.2.1.33 | - | -
MNXR63669_i | limit dextrin <=> a limit dextrin with short branches | intracellular | 2.4.1.25 | MetaCyc_GHK8_1000_MONOMER or MetaCyc_GHK8_3457_MONOMER | -
MNXR63884_i | H2O + limit dextrin <=> alpha-maltotetraose + a debranched limit dextrin | intracellular | 3.2.1.33 | MetaCyc_GHK8_1092_MONOMER | -
MNXR39730_i | beta-D-glucose + alpha-maltotetraose <=> alpha-maltotriose + beta-maltose | intracellular | 2.4.1.25 | MetaCyc_GHK8_1000_MONOMER or MetaCyc_GHK8_3457_MONOMER | -
MNXR36980_i | alpha,alpha-trehalose <=> beta-maltose | intracellular | 5.4.99.16 | MetaCyc_GHK8_1589_MONOMER | -
MNXR39720_i | H2O + alpha-maltotriose <=> beta-maltose + alpha-D-glucose | intracellular | 3.2.1.20 | - | -
MNXR61672_i | starch + H2O <=> glucose + beta-maltose | intracellular | 3.2.1.1 | MetaCyc_GHK8_2369_MONOMER or MetaCyc_GHK8_3369_MONOMER or MetaCyc_GHK8_3765_MONOMER or MetaCyc_GHK8_3891_MONOMER | -
MNXR63373_i | alpha-D-glucose <=> starch | intracellular | 2.4.1.18 | MetaCyc_GHK8_2368_MONOMER | -
MNXR22478_i | starch + H2O <=> a large-branched glucan | intracellular | 3.2.1.1 | MetaCyc_GHK8_2369_MONOMER or MetaCyc_GHK8_3369_MONOMER or MetaCyc_GHK8_3765_MONOMER or MetaCyc_GHK8_3891_MONOMER | -
MNXR14470_i | H2O + nigerose <=> 2 alpha-D-glucose | intracellular | 3.2.1.-, 3.2.1.20, 3.2.1.3 | MetaCyc_GHK8_239_MONOMER or MetaCyc_GHK8_1739_MONOMER or MetaCyc_GHK8_4309_MONOMER or MetaCyc_GHK8_5154_MONOMER | -
MNXR61972_i | ADP + alpha-D-glucose <=> ADP-D-glucose + alpha-D-glucose | intracellular | 2.4.1.21 | MetaCyc_GHK8_2212_MONOMER | -
MNXR61734_i | H2O + alpha-D-glucose <=> alpha-maltohexaose + alpha-D-glucose | intracellular | 3.2.1.1, 3.2.1.98 | MetaCyc_GHK8_2369_MONOMER or MetaCyc_GHK8_3369_MONOMER or MetaCyc_GHK8_3765_MONOMER or MetaCyc_GHK8_3891_MONOMER | -
MNXR61869_i | H2O + alpha-D-glucose <=> alpha-maltopentaose + alpha-D-glucose | intracellular | 3.2.1.1 | MetaCyc_GHK8_2369_MONOMER or MetaCyc_GHK8_3369_MONOMER or MetaCyc_GHK8_3765_MONOMER or MetaCyc_GHK8_3891_MONOMER | -
MNXR63885_i | phosphate + alpha-D-glucose <=> alpha-D-glucose 1-phosphate(2-) + alpha-D-glucose | intracellular | 2.4.1.1 | MetaCyc_GHK8_2370_MONOMER or MetaCyc_GHK8_5197_MONOMER | -
MNXR39737_i | alpha-maltotriose + alpha-D-glucose 1-phosphate(2-) <=> alpha-maltotetraose + phosphate | intracellular | 2.4.1.1 | MetaCyc_GHK8_2370_MONOMER or MetaCyc_GHK8_5197_MONOMER | -
MNXR22348_i | NADH(2-) + H2O <=> (6S)-6beta-hydroxy-1,4,5,6-tetrahydronicotinamide adenine dinucleotide | intracellular | - | - | -
MNXR64041_i | H(+) + NADH(2-) + a trans-delta2-cis,cis-delta17,35-C54:3-[acp] <=> a cis,cis-delta17,35-C54:2-[acp] + NAD(+) | intracellular | 1.3.1.- | - | -
MNXR64055_i | a cis,cis-delta17,35-C54:2-[acp] + a malonyl-[acp] <=> a cis,cis-delta19,37-3-oxo-C56:2-[acp] + CO(2) + holo-[acyl-carrier protein] | intracellular | 2.3.1.179 | MetaCyc_GHK8_1816_MONOMER or MetaCyc_GHK8_2809_MONOMER | -
MNXR64059_i | H(+) + a cis,cis-delta19,37-3-oxo-C56:2-[acp] + NADPH <=> a cis,cis-delta19,37-3-hydroxy-C56:2-[acp] + NADP(+) | intracellular | 1.1.1.100 | MetaCyc_GHK8_3700_MONOMER or MetaCyc_GHK8_413_MONOMER or MetaCyc_GHK8_1565_MONOMER or MetaCyc_GHK8_4417_MONOMER | -
MNXR24528_i | a cis,cis-delta19,37-3-hydroxy-C56:2-[acp] <=> a trans-delta2-cis,cis-delta19,37-C56:3-[acp] + H2O | intracellular | - | - | -
MNXR3069_i | D-threo-isocitrate(3-) + NADP(+) <=> CO(2) + 2-oxoglutarate + NADPH | intracellular | 1.1.1.42 | MetaCyc_GHK8_3491_MONOMER | -
MNXR19607_i | 2 H(+) + a [2-oxoglutarate dehydrogenase E2 protein] N6-lipoyl-L-lysine + 2-oxoglutarate <=> a [2-oxoglutarate dehydrogenase E2 protein] N6-S-succinyldihydrolipoyl-L-lysine + CO(2) | intracellular | 1.2.4.2 | MetaCyc_GHK8_2239_MONOMER | -
MNXR63852_i | H(+) + a [2-oxoglutarate dehydrogenase E2 protein] N6-dihydrolipoyl-L-lysine + succinyl-CoA <=> CoA + a [2-oxoglutarate dehydrogenase E2 protein] N6-S-succinyldihydrolipoyl-L-lysine | intracellular | 2.3.1.61 | - | -
MNXR61463_i | H(+) + 3-methyl-2-oxobutanoate + an [apo BCAA dehydrogenase E2 protein] N6-lipoyl-L-lysine <=> an [apo BCAA dehydrogenase E2 protein] N6-S-[2-methylpropanoyl]dihydrolipoyl-L-lysine + CO(2) | intracellular | 1.2.4.4 | - | -
MNXR19382_i | isobutyryl-CoA + an [apo BCAA dehydrogenase E2 protein] N6-dihydrolipoyl-L-lysine <=> an [apo BCAA dehydrogenase E2 protein] N6-S-[2-methylpropanoyl]dihydrolipoyl-L-lysine + CoA | intracellular | 2.3.1.168 | - | -
MNXR3956_i: 3-methyl-2-oxobutanoate:NAD+ oxidoreductase (CoA-mehtylpropanoylating) | CoA + 3-methyl-2-oxobutanoate + NAD(+) <=> NADH(2-) + CO(2) + isobutyryl-CoA | intracellular | 1.2.1.25 | - | -
MNXR11510_i | 2 H(+) + urea-1-carboxylate + ADP + phosphate <=> urea + CO(2) + H2O + ATP | intracellular | 6.3.4.6 | - | -
MNXR64062_i | CoA + CO(2) + a 3-oxo-behenoyl-[acp] <=> an arachidoyl-[acp] + malonyl-CoA | intracellular | 2.3.1.- | - | -
MNXR64053_i | a 3-oxo-arachidoyl-[acp] + CoA + CO(2) <=> a stearoyl-[acp] + malonyl-CoA | intracellular | 2.3.1.- | - | -
MNXR63775_i | H2O + a stearoyl-[acp] <=> H(+) + stearate + holo-[acyl-carrier protein] | intracellular | 3.1.2.14 | - | -
MNXR38027_i | a cis-keto-meroacyl-AMP + ADP + phosphate + holo-[acyl-carrier protein] <=> a cis-keto-C60-meroacyl-[acp] + ATP | intracellular | 6.2.1.- | - | -
MNXR24507_i | a cis-keto-C60-meroacyl-[acp] <=> a cis-delta21-39-hydroxy-40-methyl-C59:1-[acp] | intracellular | 2.1.1.- | - | -
MNXR38025_i | a cis-methoxy-meroacyl-AMP + ADP + phosphate + holo-[acyl-carrier protein] <=> a cis-methoxy-C59-meroacyl-[acp] + ATP | intracellular | 6.2.1.- | - | -
MNXR24469_i | a cis-methoxy-C59-meroacyl-[acp] <=> a cis-delta19-37-hydroxy-38-methyl-C57:1-[acp] | intracellular | 2.1.1.- | - | -
MNXR38023_i | an α-meroacyl-AMP + ADP + phosphate + holo-[acyl-carrier protein] <=> a C52-α-meroacyl-[acp] + ATP | intracellular | 6.2.1.- | - | -
MNXR24530_i | a C52-α-meroacyl-[acp] <=> a cis,cis-delta19,31-C50:2-[acp] | intracellular | 2.1.1.- | - | -
MNXR64013_i | H(+) + NADH(2-) + a trans-delta2-cis,cis-delta19,31-C50:3-[acp] <=> a cis,cis-delta19,31-C50:2-[acp] + NAD(+) | intracellular | 1.3.1.- | - | -
MNXR64019_i | H(+) + NADH(2-) + a trans-delta2-cis,cis-delta15,33-C52:3-[acp] <=> a cis,cis-delta15,33-C52:2-[acp] + NAD(+) | intracellular | 1.3.1.- | - | -
MNXR64090_i | a cis,cis-delta15,33-C52:2-[acp] + a malonyl-[acp] <=> a cis,cis-delta17,35-3-oxo-C54:2-[acp] + CO(2) + holo-[acyl-carrier protein] | intracellular | 2.3.1.179 | MetaCyc_GHK8_1816_MONOMER or MetaCyc_GHK8_2809_MONOMER | -
MNXR64025_i | H(+) + a cis,cis-delta17,35-3-oxo-C54:2-[acp] + NADPH <=> a cis,cis-delta17,35-3-hydroxyC54:2-[acp] + NADP(+) | intracellular | 1.1.1.100 | MetaCyc_GHK8_3700_MONOMER or MetaCyc_GHK8_413_MONOMER or MetaCyc_GHK8_1565_MONOMER or MetaCyc_GHK8_4417_MONOMER | -
MNXR24463_i | a cis,cis-delta17,35-3-hydroxyC54:2-[acp] <=> a trans-delta2-cis,cis-delta17,35-C54:3-[acp] + H2O | intracellular | - | - | -
MNXR62989_i | H(+) + NADPH + 3-oxo-docosapentaenoyl-CoA <=> NADP(+) + 3-hydroxy-docosapentaenoyl-CoA | intracellular | 1.1.1.100 | MetaCyc_GHK8_3700_MONOMER or MetaCyc_GHK8_413_MONOMER or MetaCyc_GHK8_1565_MONOMER or MetaCyc_GHK8_4417_MONOMER | -
MNXR62733_i | H(+) + NADPH + 3-oxo-eicosatrienoyl-CoA <=> NADP(+) + 3-hydroxy-eicosatrienoyl-CoA | intracellular | 1.1.1.100 | MetaCyc_GHK8_3700_MONOMER or MetaCyc_GHK8_413_MONOMER or MetaCyc_GHK8_1565_MONOMER or MetaCyc_GHK8_4417_MONOMER | -
MNXR64086_i | H(+) + a cis-delta17-3-oxo-C36:1-[acp] + NADPH <=> a cis-delta17-3-hydroxyC36:1-[acp] + NADP(+) | intracellular | 1.1.1.100 | MetaCyc_GHK8_413_MONOMER or MetaCyc_GHK8_1565_MONOMER or MetaCyc_GHK8_4417_MONOMER | -
MNXR24591_i | a cis-delta17-3-hydroxyC36:1-[acp] <=> a trans-delta2-cis-delta17-C36:2-[acp] + H2O | intracellular | - | - | -
MNXR64092_i | H(+) + NADH(2-) + a trans-delta2-cis-delta17-C36:2-[acp] <=> a cis-delta17-C36:1-[acp] + NAD(+) | intracellular | 1.3.1.- | - | -
MNXR64009_i | a cis-delta17-C36:1-[acp] + a malonyl-[acp] <=> a cis-delta19-3-oxo-C38:1-[acp] + CO(2) + holo-[acyl-carrier protein] | intracellular | 2.3.1.41 | MetaCyc_GHK8_2566_MONOMER or MetaCyc_GHK8_2810_MONOMER | -
MNXR64012_i | H(+) + a cis-delta19-3-oxo-C38:1-[acp] + NADPH <=> a cis-delta19-3-hydroxyC38:1-[acp] + NADP(+) | intracellular | 1.1.1.100 | MetaCyc_GHK8_3700_MONOMER | -
MNXR24417_i | a cis-delta19-3-hydroxyC38:1-[acp] <=> a trans-delta2-cis-delta19-C38:2-[acp] + H2O | intracellular | - | - | -
MNXR64015_i | H(+) + NADH(2-) + a trans-delta2-cis-delta19-C38:2-[acp] <=> a cis-delta19-C38:1-[acp] + NAD(+) | intracellular | 1.3.1.- | - | -
MNXR64018_i | a cis-delta19-C38:1-[acp] + a malonyl-[acp] <=> a cis-delta21-3-oxo-C40:1-[acp] + CO(2) + holo-[acyl-carrier protein] | intracellular | 2.3.1.41 | MetaCyc_GHK8_2566_MONOMER or MetaCyc_GHK8_2810_MONOMER | -
MNXR64043_i | H(+) + a cis-delta21-3-oxo-C40:1-[acp] + NADPH <=> a cis-delta21-3-hydroxyC40:1-[acp] + NADP(+) | intracellular | 1.1.1.100 | MetaCyc_GHK8_3700_MONOMER | -
MNXR24502_i | a cis-delta21-3-hydroxyC40:1-[acp] <=> a trans-delta2-cis-delta21-C40:2-[acp] + H2O | intracellular | - | - | -
MNXR24546_i | a cis,cis-delta3,21-C40:2-[acp] <=> a trans-delta2-cis-delta21-C40:2-[acp] | intracellular | - | - | -
MNXR20969_i | H(+) + a 3-oxo-cis-Δ9-hexadecenoyl-[acp] + NADPH <=> a 3R-hydroxy cis Δ9-hexadecenoyl-[acp] + NADP(+) | intracellular | 1.1.1.100 | MetaCyc_GHK8_413_MONOMER or MetaCyc_GHK8_1565_MONOMER or MetaCyc_GHK8_4417_MONOMER | -
MNXR20970_i | a 3R-hydroxy cis Δ9-hexadecenoyl-[acp] <=> a trans-Δ3-cis-Δ9-hexadecenoyl-[acp] + H2O | intracellular | 4.2.1.59 | - | -
MNXR20971_i | H(+) + a trans-Δ3-cis-Δ9-hexadecenoyl-[acp] + NADPH <=> NADP(+) + a palmitoleoyl-[acp] | intracellular | 1.3.1.10 | MetaCyc_GHK8_3699_MONOMER | -
MNXR37888_i | H2O + a palmitoleoyl-[acp] <=> H(+) + holo-[acyl-carrier protein] + palmitoleate | intracellular | 3.1.2.14 | - | -
MNXR63989_i | an octanoyl-[acp] + lipoylprotein <=> a [lipoyl-carrier protein] N6-octanoyl-L-lysine + holo-[acyl-carrier protein] | intracellular | 2.3.1.181 | MetaCyc_GHK8_2968_MONOMER | -
MNXR63990_i | 2 5'-deoxyadenosine + 2 L-methionine zwitterion + a [lipoyl-carrier protein] N6-lipoyl-L-lysine <=> 2 S-adenosyl-L-methionine + a [lipoyl-carrier protein] N6-octanoyl-L-lysine + 2 hydrogen sulfide | intracellular | 2.8.1.8 | MetaCyc_GHK8_2967_MONOMER | -
MNXR63877_i | ATP + octanoate + lipoylprotein <=> diphosphate(3-) + AMP + a [lipoyl-carrier protein] N6-octanoyl-L-lysine | intracellular | - | - | -
MNXR1994_i | caprate + CoA + ATP <=> diphosphate(3-) + AMP + decanoyl-CoA | intracellular | 6.2.1.3 | MetaCyc_GHK8_3330_MONOMER | -
MNXR63112_i | an oxidized electron-transfer flavoprotein + decanoyl-CoA <=> a reduced electron-transfer flavoprotein + trans-dec-2-enoyl-CoA | intracellular | 1.3.8.7 | - | -
MNXR20180_i | crotonoyl-CoA(4-) + a reduced electron-transfer flavoprotein <=> an oxidized electron-transfer flavoprotein + butanoyl-CoA | intracellular | 1.3.8.1 | MetaCyc_GHK8_447_MONOMER or MetaCyc_GHK8_4415_MONOMER or MetaCyc_GHK8_4794_MONOMER | -
MNXR62994_i | an oxidized electron-transfer flavoprotein + a short-chain 2,3,4-saturated fatty acyl CoA <=> a reduced electron-transfer flavoprotein + a short-chain trans-2,3-dehydroacyl-CoA | intracellular | 1.3.8.1 | MetaCyc_GHK8_447_MONOMER or MetaCyc_GHK8_4415_MONOMER or MetaCyc_GHK8_4794_MONOMER | -
MNXR24757_i | H2O + an oxidized electron-transfer flavoprotein + sarcosine <=> a reduced electron-transfer flavoprotein + glycine + formaldehyde | intracellular | 1.5.8.3 | - | -
MNXR36760_i | an oxidized electron-transfer flavoprotein + 2-methylbutanoyl-CoA <=> a reduced electron-transfer flavoprotein + 2-methylbut-2-enoyl-CoA | intracellular | 1.3.8.5 | - | -
MNXR61857_i | an oxidized electron-transfer flavoprotein + a 2,3,4-saturated fatty acyl CoA <=> a reduced electron-transfer flavoprotein + a trans-2-enoyl-CoA | intracellular | 1.3.8.- | MetaCyc_GHK8_1475_MONOMER or MetaCyc_GHK8_3476_MONOMER or MetaCyc_GHK8_4511_MONOMER or MetaCyc_GHK8_4598_MONOMER | -
MNXR62459_i | an oxidized electron-transfer flavoprotein + a medium-chain 2,3,4-saturated fatty acyl CoA <=> a reduced electron-transfer flavoprotein + a medium-chain trans-2,3-dehydroacyl-CoA | intracellular | 1.3.8.7 | MetaCyc_GHK8_1475_MONOMER or MetaCyc_GHK8_3476_MONOMER or MetaCyc_GHK8_4511_MONOMER or MetaCyc_GHK8_4598_MONOMER | -
MNXR20332_i | a cis-3-enoyl-CoA <=> a trans-2-enoyl-CoA | intracellular | 5.3.3.8 | MetaCyc_GHK8_1709_MONOMER | -
MNXR22911_i | H2O + a trans-2-enoyl-CoA <=> a (3R)-3-hydroxyacyl-CoA | intracellular | 4.2.1.119 | MetaCyc_GHK8_449_MONOMER or MetaCyc_GHK8_2138_MONOMER or MetaCyc_GHK8_2421_MONOMER or MetaCyc_GHK8_2448_MONOMER or MetaCyc_GHK8_2470_MONOMER or MetaCyc_GHK8_2548_MONOMER or MetaCyc_GHK8_2937_MONOMER or MetaCyc_GHK8_3168_MONOMER or MetaCyc_GHK8_3361_MONOMER or MetaCyc_GHK8_4405_MONOMER or MetaCyc_GHK8_4407_MONOMER or MetaCyc_GHK8_4408_MONOMER or MetaCyc_GHK8_4409_MONOMER or MetaCyc_GHK8_4646_MONOMER or MetaCyc_GHK8_4868_MONOMER | -
MNXR20609_i | a (3R)-3-hydroxyacyl-CoA <=> a (3S)-3-hydroxyacyl-CoA | intracellular | 5.1.2.3 | MetaCyc_GHK8_1709_MONOMER | -